Bacterial chemotaxis - Mycolicibacterium smegmatis INHR1
KEGG pathway msn02030
Organism: Mycolicibacterium smegmatis INHR1 (Prokaryotes > Bacteria > Actinomycetota > Mycolicibacterium)
Projected from a reference pathway through KEGG orthologs, so not all of it need apply to this organism.
Class: Cellular Processes > Cell motility

## Interactions and regulation (reference wiring, genes placed by orthology)
  Key: -> activation, -| inhibition, => induced expression, =| repressed expression, --- binding, -+- dissociation, ..> indirect effect, -/- lost interaction, ... state change.
  D-Ribose -> LI99_06850 [rbsB] group (LI99_06850 [rbsB], LI99_15405 [rbsB], LI99_17905 [rbsB], LI99_17910 [rbsB], LI99_20690 [rbsB])

## Genes
  LI99_06850: ribose ABC transporter substrate-binding protein [K10439]
  LI99_15405: sugar ABC transporter substrate-binding protein [K10439]
  LI99_17905: LacI family transcriptional regulator [K10439]
  LI99_17910: LacI family transcriptional regulator [K10439]
  LI99_20690: sugar ABC transporter substrate-binding protein [K10439]
  LI99_27440: hypothetical protein [K03412; EC 3.1.1.61, 3.5.1.44]
  LI99_27445: chemotaxis protein CheB [K03412; EC 3.1.1.61, 3.5.1.44]
  LI99_27455: chemotaxis protein CheR [K00575; EC 2.1.1.80]
